The Consensus Genome-Scale Metabolic Model of Yeast (hongzhonglu/digital_cell_course): Fructose and mannose metabolism
Organism: Saccharomyces cerevisiae S288C
9 reactions and 8 genes.

reaction | equation | compartment | EC | gene rule | PMID
mannose-1-phosphate guanylyltransferase | D-mannose 1-phosphate + GTP + H+ → diphosphate + GDP-alpha-D-mannose | cytoplasm | 2.7.7.13 | PSA1 [YDL055C] | -
phosphomannomutase | D-mannose 1-phosphate ⇌ D-mannose 6-phosphate | cytoplasm | 5.4.2.8 | SEC53 [YFL045C] | -
mannose-6-phosphate isomerase | D-mannose 6-phosphate ⇌ D-fructose 6-phosphate | cytoplasm | 5.3.1.8 | PMI40 [YER003C] | -
fructose-1-phosphate kinase | ATP + D-fructose 1-phosphate → ADP + D-fructose 1,6-bisphosphate + H+ | cytoplasm | - | - | -
2-O-(6-phospho-alpha-D-mannosyl)-D-glycerate 6-phosphomannohydrolase | H2O + 2-O-(6-phospho-alpha-D-mannosyl)-D-glycerate → D-mannose 6-phosphate + D-Glycerate | vacuole | 3.2.1.24 | AMS1 [YGL156W] | -
Alpha-mannosidase (EC 3.2.1.24) (Alpha-D-mannoside mannohydrolase) | H2O + alpha-D-mannoside → alpha-D-mannopyranose + non glycosylated sugar acceptor | vacuole | 3.2.1.24 | AMS1 [YGL156W] | -
ATP:D-fructose-6-phosphate 2-phosphotransferase | ATP + beta-D-Fructose 6-phosphate → ADP + beta-D-fructose 2,6-bisphosphate + H+ | cytoplasm | 2.7.1.105, 3.1.3.46 | YLR345W | -
fructose-2,6-bisphosphate 2-phosphatase | beta-D-fructose 2,6-bisphosphate + H2O → D-fructose 6-phosphate + phosphate | cytoplasm | 3.1.3.46 | YLR345W or FBP26 [YJL155C] | -
D-glyceraldehyde kinase | ATP + D-glyceraldehyde → ADP + glyceraldehyde 3-phosphate + H+ | cytoplasm | 2.7.1.28 | DAK1 [YML070W] or DAK2 [YFL053W] | -